irrev_iPiccel954_patched_WT_Air (pnnl/p_celeri_GEM): genome-scale metabolic model of an organism or community that the file does not name
File irrev_iPiccel954_patched_WT_Air.xml in the GitHub repository pnnl/p_celeri_GEM.

The model has 4247 reactions, 3040 metabolites and 1005 genes. Metabolites by compartment: chloroplast 1386, cytosol 1076, mitochondrion 245, extracellular space 150, peroxisome 71, endoplasmic reticulum 49, thylakoid lumen 41, nucleus 17, Golgi apparatus 5.

Subsystems (reactions, genes):
- Reactions with no subsystem: 1524, 544
- Fatty acid metabolism: 1492, 79
- Glycerolipid metabolism: 142, 50
- Nucleotide metabolism: 114, 77
- Extracellular exchange: 110, 0
- Cofactor and Prosthetic Group Biosynthesis: 57, 43
- Miscellaneous: 48, 13
- Transport, mitochondrial: 40, 16
- Alternate Carbon Metabolism: 40, 40
- Valine, leucine and isoleucine metabolism: 40, 37
- Cysteine and methionine metabolism: 39, 35
- Transport, extracellular: 36, 10
- Arginine and proline metabolism: 36, 27
- Glycerophospholipid metabolism: 33, 21
- Porphyrin and chlorophyll metabolism: 32, 33
- Biosynthesis of steroids: 31, 22
- Transport, chloroplast: 29, 17
- glycan metabolism: 28, 21
- Pyruvate metabolism: 28, 30
- Glycine, serine and threonine metabolism: 24, 22
- Exchange and demand reactions: 24, 0
- Phenylalanine, tyrosine and tryptophan biosynthesis: 23, 23
- Nitrogen metabolism: 22, 30
- Glycolysis / Gluconeogenesis: 19, 35
- Glutamate metabolism: 18, 16
- Histidine metabolism: 18, 11
- Starch metabolism: 17, 40
- Carbohydrate metabolism: 16, 22
- Pantothenate and CoA biosynthesis: 16, 15
- Retinol metabolism: 16, 14
- Pentose phosphate pathway: 14, 11
- Selenoamino acid metabolism: 14, 16
- Carbon fixation: 12, 26
- Spectral decomposition: 12, 0
- Glyoxylate metabolism: 11, 14
- TCA cycle: 11, 18
- Alanine and aspartate metabolism: 9, 15
- Carotenoid biosynthesis: 9, 9
- Transport, glyoxysome: 7, 7
- Amino sugar and nucleotide sugar metabolism: 6, 11
- beta-Alanine metabolism: 5, 8
- Lysine metabolism: 4, 5
- Sphingolipid metabolism: 4, 6
- Sulfur metabolism: 4, 3
- Oxidative phosphorylation: 3, 10
- Terpenoid metabolism: 3, 4
- Transport, thylakoid lumen: 2, 0
- Glutathione metabolism: 2, 3
- Transport, cytosol: 1, 0
- Biomass and maintenance: 1, 0
- Transport, peroxisomal: 1, 0

Biomass reaction Biomass_Picre_Auto: 0.638449 L-Alanine [cytosol] + 0.320915 L-Arginine [cytosol] + 0.258577 L-Asparagine [cytosol] + 0.258577 L-Aspartate [cytosol] + 0.0854712 L-Cysteine [cytosol] + 0.169444 L-Glutamine [cytosol] + 0.501111 L-Glutamate [cytosol] + 0.468306 Glycine [cytosol] + 0.0888063 L-Histidine [cytosol] + 0.220963 L-Isoleucine [cytosol] + 0.408765 L-Leucine [cytosol] + 0.317678 L-Lysine [cytosol] + 0.0774916 L-Methionine [cytosol] + 0.202051 L-Phenylalanine [cytosol] + 0.469268 L-Proline [cytosol] + 0.273374 L-Serine [cytosol] + 0.273964 L-Threonine [cytosol] + 0.0562156 L-Tryptophan [cytosol] + 0.129039 L-Tyrosine [cytosol] + 0.329447 L-Valine [cytosol] + 0.0429548 CTP [cytosol] + 0.0429548 GTP [cytosol] + 0.0504252 UTP [cytosol] + 0.00574332 dATP [cytosol] + 0.00489246 dCTP [cytosol] + 0.00489246 dGTP [cytosol] + 0.00574332 dTTP [cytosol] + 0.469671 D-Mannose [cytosol] + 0.355426 D-Galactose [cytosol] + 0.12186 D-Ribose [cytosol] + 0.0549773 Chlorophyll a [thylakoid lumen] + 0.0123023 Chlorophyll b [thylakoid lumen] + 0.000886507 alpha-Carotene [chloroplast] + 0.000177301 Antheraxanthin [thylakoid lumen] + 0.00538993 beta-Carotene [thylakoid lumen] + 0.00115246 Loroxanthin [thylakoid lumen] + 0.0109153 Lutein [thylakoid lumen] + 0.00200661 Neoxanthin [thylakoid lumen] + 0.000620555 Violaxanthin [thylakoid lumen] + 0.000531904 Zeaxanthin [thylakoid lumen] + 0.000196655 12dgr160160 [chloroplast] + 3.79433e-05 1,2-Diacyl-sn-glycerol (1-hexadecanoyl,2-(9Z)-octadecenoyl, 16:0/18:1(9Z)) [chloroplast] + 0.000639614 12dgr1601826Z9Z [chloroplast] + 1.48599e-05 12dgr1601829Z12Z [chloroplast] + 0.00061809 12dgr1601836Z9Z12Z [chloroplast] + 0.000205179 12dgr1601839Z12Z15Z [chloroplast] + 0.00402016 12dgr1616Z1839Z12Z15Z [chloroplast] + 0.00134633 12dgr1619Z1829Z12Z [chloroplast] + 0.000463903 12dgr1619Z1839Z12Z15Z [chloroplast] + 3.5164e-05 12dgr180160 [chloroplast] + 8.29734e-05 12dgr1829Z12Z1839Z12Z15Z [chloroplast] + 0.000119422 12dgr1839Z12Z15Z1839Z12Z15Z [chloroplast] + 0.00123335 crm160160 [endoplasmic reticulum] + 2.79829e-05 crm160180 [endoplasmic reticulum] + 0.00157636 crm170250(O) [endoplasmic reticulum] + 6.32799e-05 crm180240 [endoplasmic reticulum] + 0.000114137 crm180260 [endoplasmic reticulum] + 0.000131907 crm180260(O) [endoplasmic reticulum] + 0.000546981 crm200160 [endoplasmic reticulum] + 0.000129068 crm200220(O) [endoplasmic reticulum] + 4.31968e-05 crm2219Z1819Z(2O) [endoplasmic reticulum] + 0.00146737 1-monoacylglycerol (16:0) [cytosol] + 6.33704e-05 mag1829Z12Z [cytosol] + 0.00290896 mag1839Z12Z15Z [cytosol] + 0.000171465 mgdg160160 [chloroplast] + 0.000361055 mgdg1601626Z9Z [chloroplast] + 0.00119843 mgdg1601636Z9Z12Z [chloroplast] + 0.00018563 mgdg1601819Z [chloroplast] + 0.00130699 mgdg1601826Z9Z [chloroplast] + 0.00255188 mgdg1601839Z12Z15Z [chloroplast] + 0.000750461 mgdg1619Z1829Z12Z [chloroplast] + 0.00270895 mgdg1619Z1839Z12Z15Z [chloroplast] + 0.00114695 mgdg1829Z12Z1626Z9Z [chloroplast] + 0.000214236 mgdg1829Z12Z1839Z12Z15Z [chloroplast] + 0.0282508 mgdg1836Z9Z12Z1636Z9Z12Z [chloroplast] + 0.00610593 mgdg1839Z12Z15Z1629Z12Z [chloroplast] + 0.000220009 mgdg1839Z12Z15Z1636Z9Z12Z [chloroplast] + 0.000891898 mgdg1839Z12Z15Z1839Z12Z15Z [chloroplast] + 0.000112614 pail160160 [chloroplast] + 7.74288e-05 pail1601819Z [chloroplast] + 0.0024721 pail16018212Z15Z [chloroplast] + 5.17705e-05 pail1601823Z6Z [chloroplast] + 5.95368e-05 pail1601826Z9Z [chloroplast] + 7.00478e-05 pail1601829Z12Z [chloroplast] + 0.0018603 pail1601836Z9Z12Z [chloroplast] + 4.97654e-05 pail1601839Z12Z15Z [chloroplast] + 2.62299e-05 pail1839Z12Z15Z1839Z12Z15Z [chloroplast] + 0.000941734 pchol1601619Z [cytosol] + 0.000239112 Phosphatidylcholine (16:0/18:1(9Z)) [cytosol] + 0.00312861 pchol1601826Z9Z [cytosol] + 0.00599584 pchol1601836Z9Z12Z [cytosol] + 1.25886e-05 pchol1801829Z12Z [cytosol] + 0.000165681 pchol1801836Z9Z12Z [cytosol] + 2.18982e-05 pchol1801839Z12Z15Z [cytosol] + 0.000771316 pchol18119Z1829Z12Z [cytosol] + 2.60442e-05 pchol1826Z9Z1826Z9Z [cytosol] + 0.000290528 pchol1829Z12Z1826Z9Z [cytosol] + 0.000147455 pchol1829Z12Z1829Z12Z [cytosol] + 0.00204951 pchol1839Z12Z15Z1829Z12Z [cytosol] + 0.00323865 pchol1839Z12Z15Z1839Z12Z15Z [cytosol] + 0.000338069 pchol819Z100 [cytosol] + 0.00390413 pe1601819Z [chloroplast] + 0.00848767 pe1601829Z12Z [chloroplast] + 0.000448884 phosphatidylethanolamine (18:0/18:1(9Z)) [cytosol] + 0.00275098 phosphatidylethanolamine (18:0/18:2(9Z,12Z)) [cytosol] + 0.000189237 phosphatidylethanolamine (18:1(11Z)/18:1(9Z)) [cytosol] + 0.00368147 pg160160 [chloroplast] + 0.0117777 pg1601619Z [chloroplast] + 0.000122688 pg1601819Z [chloroplast] + 0.000221423 pg1601829Z12Z [chloroplast] + 0.000169496 pg16018312Z15Z18Z [chloroplast] + 0.000450956 pg16112Z1839Z12Z15Z [chloroplast] + 0.0010633 pg1616Z1839Z12Z15Z [chloroplast] + 0.000800653 pg1619Z1819Z [chloroplast] + 0.00795902 pg1619Z1829Z12Z [chloroplast] + 0.0191029 pg1619Z1839Z12Z15Z [chloroplast] + 1.29104e-05 pg180160 [chloroplast] + 3.53786e-05 pg1839Z12Z15Z1829Z12Z [chloroplast] + 0.000180685 pg1839Z12Z15Z1839Z12Z15Z [chloroplast] + 0.00057944 Triacylglycerol (16:0/16:0/16:0) [chloroplast] + 0.00293063 Triacylglycerol (16:0/16:0/18:2(9Z,12Z)) [chloroplast] + 0.00384116 Triacylglycerol (16:0/16:0/18:3(6Z,9Z,12Z)) [chloroplast] + 0.00174309 Triacylglycerol (16:0/18:3(6Z9Z12Z)/18:3(6Z9Z12Z)) [chloroplast] + 0.000253085 Triacylglycerol (18:0/16:0/16:0) [chloroplast] + 3.77972e-05 Triacylglycerol (18:0/16:0/18:0) [chloroplast] + 0.000223928 tetradecanoate (n-C14:0) [chloroplast] + 0.000223928 omega hydroxy tetradecanoate (n-C14:0) [chloroplast] + 39.2727 ATP [cytosol] + 29.89 H2O [cytosol] + 7.63217e-05 Digalactosyldiacylglycerol (1-(9Z)-octadecenoyl,2-hexadecanoyl, 18:1(9Z)/16:0) [chloroplast] + 0.000558872 Digalactosyldiacylglycerol (1-(9Z)-octadecenoyl,2-(7Z)-hexadecenoyl, 18:1(9Z)/16:1(7Z)) [chloroplast] + 0.000111138 Digalactosyldiacylglycerol (1-(9Z)-octadecenoyl,2-(7Z,10Z)-hexadecadienoyl, 18:1(9Z)/16:2(7Z,10Z)) [chloroplast] + 0.000307131 Digalactosyldiacylglycerol (1-(9Z)-octadecenoyl,2-(4Z,7Z,10Z)-hexadecatrienoyl, 18:1(9Z)/16:3(4Z,7Z,10Z)) [chloroplast] + 0.000307131 Digalactosyldiacylglycerol (1-(9Z)-octadecenoyl,2-(7Z,10Z,13Z)-hexadecatrienoyl, 18:1(9Z)/16:3(7Z,10Z,13Z)) [chloroplast] + 0.000191928 Digalactosyldiacylglycerol (1-(9Z,12Z)-octadecadienoyl,2-hexadecanoyl, 18:2(9Z,12Z)/16:0) [chloroplast] + 0.00126783 Digalactosyldiacylglycerol (1-(9Z,12Z)-octadecadienoyl,2-(7Z)-hexadecenoyl, 18:2(9Z,12Z)/16:1(7Z)) [chloroplast] + 0.000283256 Digalactosyldiacylglycerol (1-(9Z,12Z)-octadecadienoyl,2-(7Z,10Z)-hexadecadienoyl, 18:2(9Z,12Z)/16:2(7Z,10Z)) [chloroplast] + 0.000736293 Digalactosyldiacylglycerol (1-(9Z,12Z)-octadecadienoyl,2-(4Z,7Z,10Z)-hexadecatrienoyl, 18:2(9Z,12Z)/16:3(4Z,7Z,10Z)) [chloroplast] + 0.000736293 Digalactosyldiacylglycerol (1-(9Z,12Z)-octadecadienoyl,2-(7Z,10Z,13Z)-hexadecatrienoyl, 18:2(9Z,12Z)/16:3(7Z,10Z,13Z)) [chloroplast] + 0.000833691 Digalactosyldiacylglycerol (1-(9Z,12Z,15Z)-octadecatrienoyl,2-hexadecanoyl, 18:3(9Z,12Z,15Z)/16:0) [chloroplast] + 0.00121072 Digalactosyldiacylglycerol (1-(9Z,12Z,15Z)-octadecatrienoyl,2-(7Z,10Z)-hexadecadienoyl, 18:3(9Z,12Z,15Z)/16:2(7Z,10Z)) [chloroplast] + 0.00239858 Digalactosyldiacylglycerol (1-(9Z,12Z,15Z)-octadecatrienoyl,2-(4Z,7Z,10Z)-hexadecatrienoyl, 18:3(9Z,12Z,15Z)/16:3(4Z,7Z,10Z)) [chloroplast] + 0.00239858 Digalactosyldiacylglycerol (1-(9Z,12Z,15Z)-octadecatrienoyl,2-(7Z,10Z,13Z)-hexadecatrienoyl, 18:3(9Z,12Z,15Z)/16:3(7Z,10Z,13Z)) [chloroplast] + 1.99801e-05 diacylglyceryl-N,N,N-trimethylhomoserine (16:0/18:1(9Z)) [cytosol] + 5.02445e-05 diacylglyceryl-N,N,N-trimethylhomoserine (16:0/18:2(9Z,12Z)) [cytosol] + 0.00021825 diacylglyceryl-N,N,N-trimethylhomoserine (16:0/18:3(5Z,9Z,12Z)) [cytosol] + 2.29193e-05 diacylglyceryl-N,N,N-trimethylhomoserine (18:1(11Z)/18:3(5Z,9Z,12Z)) [cytosol] + 1.01526e-05 diacylglyceryl-N,N,N-trimethylhomoserine (18:2(9Z,12Z)/18:2(9Z,12Z)) [cytosol] + 5.72073e-05 diacylglyceryl-N,N,N-trimethylhomoserine (18:2(9Z,12Z)/18:3(5Z,9Z,12Z)) [cytosol] + 0.000212204 diacylglyceryl-N,N,N-trimethylhomoserine (18:3(9Z,12Z,15Z)/18:3(5Z,9Z,12Z)) [cytosol] + 6.17676e-05 phosphatidylethanolamine (18:0/18:3(5Z,9Z,12Z)) [cytosol] + 5.64113e-05 phosphatidylethanolamine (18:1(11Z)/18:3(5Z,9Z,12Z)) [cytosol] + 1.92439e-05 Sulfoquinovosyldiacylglycerol (1-(11Z)-octadecenoyl,2-hexadecanoyl, 18:1(11Z)/16:0) [chloroplast] + 1.92439e-05 Sulfoquinovosyldiacylglycerol (1-(9Z)-octadecenoyl,2-hexadecanoyl, 18:1(9Z)/16:0) [chloroplast] + 4.83931e-05 Sulfoquinovosyldiacylglycerol (1-(9Z,12Z)-octadecadienoyl,2-hexadecanoyl, 18:2(9Z,12Z)/16:0) [chloroplast] + 0.000210208 Sulfoquinovosyldiacylglycerol (1-(9Z,12Z,15Z)-octadecatrienoyl,2-hexadecanoyl, 18:3(9Z,12Z,15Z)/16:0) [chloroplast] + 0.000783238 Digalactosyldiacylglycerol (160160) [chloroplast] + 0.00114783 Digalactosyldiacylglycerol (1601626Z9Z) [chloroplast] + 0.00258852 Digalactosyldiacylglycerol (1601636Z9Z12Z) [chloroplast] + 7.63217e-05 Digalactosyldiacylglycerol (1601819Z) [chloroplast] + 0.000191928 Digalactosyldiacylglycerol (1601826Z9Z) [chloroplast] + 0.000191928 Digalactosyldiacylglycerol (1601829Z12Z) [chloroplast] + 0.000833691 Digalactosyldiacylglycerol (1601839Z12Z15Z) [chloroplast] + 0.00126783 Digalactosyldiacylglycerol (1619Z1829Z12Z) [chloroplast] + 0.00400743 Digalactosyldiacylglycerol (1619Z1839Z12Z15Z) [chloroplast] + 1.34169e-05 Digalactosyldiacylglycerol (1819Z1829Z12Z) [chloroplast] + 0.000283256 Digalactosyldiacylglycerol (1829Z12Z1626Z9Z) [chloroplast] + 0.000218526 Digalactosyldiacylglycerol (1829Z12Z1839Z12Z15Z) [chloroplast] + 0.00239858 Digalactosyldiacylglycerol (1836Z9Z12Z1636Z9Z12Z) [chloroplast] + 0.00121072 Digalactosyldiacylglycerol (1839Z12Z15Z1629Z12Z) [chloroplast] + 0.00239858 Digalactosyldiacylglycerol (1839Z12Z15Z1636Z9Z12Z) [chloroplast] + 0.000810595 Digalactosyldiacylglycerol (1839Z12Z15Z1839Z12Z15Z) [chloroplast] + 0.000197487 Sulfoquinovosyldiacylglycerol (160160) [chloroplast] + 0.000289417 Sulfoquinovosyldiacylglycerol (1601626Z9Z) [chloroplast] + 0.000652673 Sulfoquinovosyldiacylglycerol (1601636Z9Z12Z) [chloroplast] + 1.92439e-05 Sulfoquinovosyldiacylglycerol (1601819Z) [chloroplast] + 4.83931e-05 Sulfoquinovosyldiacylglycerol (1601826Z9Z) [chloroplast] + 4.83931e-05 Sulfoquinovosyldiacylglycerol (1601829Z12Z) [chloroplast] + 0.000210208 Sulfoquinovosyldiacylglycerol (1601836Z9Z12Z) [chloroplast] + 0.000210208 Sulfoquinovosyldiacylglycerol (1601839Z12Z15Z) [chloroplast] + 0.00101044 Sulfoquinovosyldiacylglycerol (1616Z1839Z12Z15Z) [chloroplast] + 0.00445167 Sulfoquinovosyldiacylglycerol (1619Z1619Z) [chloroplast] + 0.000319672 Sulfoquinovosyldiacylglycerol (1619Z1829Z12Z) [chloroplast] + 0.00101044 Sulfoquinovosyldiacylglycerol (1619Z1839Z12Z15Z) [chloroplast] + 2.07056e-05 Sulfoquinovosyldiacylglycerol (180160) [chloroplast] + 7.14206e-05 Sulfoquinovosyldiacylglycerol (1829Z12Z1626Z9Z) [chloroplast] + 5.50994e-05 Sulfoquinovosyldiacylglycerol (1829Z12Z1839Z12Z15Z) [chloroplast] + 0.000604783 Sulfoquinovosyldiacylglycerol (1836Z9Z12Z1636Z9Z12Z) [chloroplast] + 0.000305272 Sulfoquinovosyldiacylglycerol (1839Z12Z15Z1629Z12Z) [chloroplast] + 0.000604783 Sulfoquinovosyldiacylglycerol (1839Z12Z15Z1636Z9Z12Z) [chloroplast] + 5.50994e-05 Sulfoquinovosyldiacylglycerol (1839Z12Z15Z1829Z12Z) [chloroplast] + 0.000204385 Sulfoquinovosyldiacylglycerol (1839Z12Z15Z1839Z12Z15Z) [chloroplast] + 0.000205042 Diacylglyceryl-trimethylhomoserine (160160) [cytosol] + 0.00111361 Diacylglyceryl-trimethylhomoserine (1601619Z) [cytosol] + 5.02445e-05 Diacylglyceryl-trimethylhomoserine (1601826Z9Z) [cytosol] + 0.00021825 Diacylglyceryl-trimethylhomoserine (1601836Z9Z12Z) [cytosol] + 2.50955e-05 Diacylglyceryl-trimethylhomoserine (1801836Z9Z12Z) [cytosol] + 2.50955e-05 Diacylglyceryl-trimethylhomoserine (1801839Z12Z15Z) [cytosol] + 1.01526e-05 Diacylglyceryl-trimethylhomoserine (1826Z9Z1826Z9Z) [cytosol] + 1.01526e-05 Diacylglyceryl-trimethylhomoserine (1829Z12Z1826Z9Z) [cytosol] + 5.72073e-05 Diacylglyceryl-trimethylhomoserine (1839Z12Z15Z1829Z12Z) [cytosol] + 0.000212204 Diacylglyceryl-trimethylhomoserine (1839Z12Z15Z1839Z12Z15Z) [cytosol] + 0.000441386 starch n=300 repeat units (80 repeat units amylose, 220 repeat units amylopectin, corresponds to maize starch) [chloroplast] => 39.24 ADP [cytosol] + 39.24 H+ [cytosol] + 39.24 Phosphate [cytosol]

Biomass reaction spectral decomposition of growth room: photon (380 to 750 nm, visible spectrum) [extracellular space] => 4.11266e-05 photon (281 to 306 nm, UVB) [cytosol] + 0.0754123 photon (406 to 454 nm, indigo/blue) [thylakoid lumen] + 0.117406 photon (378 to 482 nm, violet/blue) [thylakoid lumen] + 0.0830332 photon (417 to 472 nm, indigo/blue) [chloroplast] + 0.094128 Photon (451 to 526 nm, blue/green) [chloroplast] + 0.20333 photon (608 to 666 nm, orange/red) [chloroplast] + 0.0570026 photon (659 to 684 nm, red) [thylakoid lumen] + 0.0643077 photon (662 to 691 nm, red) [thylakoid lumen]